EMBL GEMs Paracoccus yeei FDAARGOS 252, a genome-scale metabolic model of Paracoccus yeei FDAARGOS 252: subsystems with one or two reactions
The model file names no subsystems; reactions are grouped by the subsystem or pathway that their identifiers have in BiGG, VMH, KEGG or MetaCyc, so a group may be only a fragment of its pathway.

- CoA + 3-Oxoadipyl-CoA -> Acetyl-CoA + Succinyl-CoA in the cytosol. 3-oxoadipyl-CoA thiolase (EC 2.3.1.174), encoded by WP_080620309.1 or WP_080620992.1.
Subsystem: Benzoate degradation

- 4-Aminobutanal + H2O + NADP+ -> 4-Aminobutanoate + 2 H+ + NADPH in the cytosol. 4-Aminobutyraldehyde:NAD+ oxidoreductase (EC 1.2.1.3), encoded by adh.
Subsystem: Urea cycle and metabolism of amino groups

- ATP + CoA + Propionate (n-C3:0) -> AMP + Propanoyl-CoA + Diphosphate in the cytosol. Acetyl-CoA synthase (propionate) (EC 6.2.1.17), encoded by E2975_RS15115 or WP_080620807.1.
- ATP + Bicarbonate + Propanoyl-CoA -> ADP + H+ + (S)-Methylmalonyl-CoA + Phosphate in the cytosol. Propionyl-CoA carboxylase (EC 6.4.1.3), encoded by E2975_RS17635.
Subsystem: Propanoate metabolism

- DAMP + DATP <-> 2 DADP in the cytosol. Adenylate kinase (d form), encoded by E2975_RS08020.
- ATP + H+ + Sulfate -> Adenosine 5'-phosphosulfate + Diphosphate in the cytosol. Sulfate adenylyltransferase (EC 2.7.7.4), encoded by E2975_RS15210.
Subsystem: Nucleotides

- 5-amino-1-(5-phospho-D-ribosyl)imidazole + 2 H+ -> 4-Amino-5-hydroxymethyl-2-methylpyrimidine + Glycolaldehyde + Phosphate in the cytosol. 4 amino 5 hydroxymethyl 2 methylpyrimidine synthetase, no gene assigned.
Subsystem: Thiamine metabolism

- 5-amino-1-(5-phospho-D-ribosyl)imidazole + ATP + CO2 + H2O -> 5-amino-1-(5-phospho-D-ribosyl)imidazole-4-carboxylate + ADP + 2 H+ + Phosphate in the cytosol. Phosphoribosylaminoimidazole carboxylase  ATP dependent, encoded by purE and WP_080620859.1.
Subsystem: Purine metabolism (De novo)

- 5-amino-1-(5-phospho-D-ribosyl)imidazole + CO2 <-> 5-amino-1-(5-phospho-D-ribosyl)imidazole-4-carboxylate + H+ in the cytosol. Phosphoribosylaminoimidazole carboxylase (EC 4.1.1.21), encoded by purE and WP_080620859.1.
Subsystem: IMP Biosynthesis

- 2-Oxoglutarate + D-Alanine <-> D-Glutamate + Pyruvate in the cytosol. D-alanine transaminase (EC 2.6.1.21), encoded by WP_080621069.1.
Subsystem: Stickland Reaction

- Formaldehyde + H2O + NAD+ -> Formate + 2 H+ + NADH in the cytosol. Aldehyde dehydrogenase  formaldehyde  NAD (EC 1.2.1.46), encoded by WP_080619995.1 or WP_080623007.1.
Subsystem: Redox Metabolism

- Allantoin [extracellular space] + H+ [extracellular space] <-> Allantoin [cytosol] + H+ [cytosol]. Allantoin transport in via proton symport, encoded by E2975_RS21040 or WP_080620441.1.
- Guanosine + H2O -> Guanine + D-Ribose in the cytosol. Gnnuc (EC 3.2.2.8), encoded by WP_080622509.1.
Subsystem: Purine metabolism

- L-Arginine + H2O -> Ornithine + Urea in the cytosol. Arginase (EC 3.5.3.1), encoded by WP_080622229.1.
Subsystem: Urea cycle/amino group metabolism

- Betaine aldehyde + H2O + NAD+ -> Glycine betaine + 2 H+ + NADH in the cytosol. Betaine-aldehyde dehydrogenase (EC 1.2.1.8), encoded by WP_080620876.1 or WP_080623007.1.
- Glycine + H+ + Lipoylprotein -> CO2 + S Aminomethyldihydrolipoylprotein in the cytosol. Glycine-cleavage complex (EC 1.4.4.2), encoded by WP_080621168.1.
Subsystem: Glycine, serine and threonine metabolism

- Betaine aldehyde + H2O + NADP+ -> Glycine betaine + 2 H+ + NADPH in the cytosol. Betaine-aldehyde dehydrogenase (EC 1.2.1.8), encoded by WP_080620876.1 or WP_080623007.1.
- H2O + Choline sulfate -> Choline + H+ + Sulfate in the cytosol. CHOLINE-SULFATASE-RXN (EC 3.1.6.6), encoded by WP_080621673.1.
Subsystem: Alternate Carbon and Nitrogen source, Amines and Polyamines Metabolism

- O2 + Catechol -> 2-Hydroxymuconate semialdehyde in the cytosol. Catechol 2 3 dioxygenase (EC 1.13.11.2), no gene assigned.
- H2O + 2-Hydroxymuconate semialdehyde -> Formate + 2 H+ + 2-Oxopent-4-enoate in the cytosol. 2 hydroxymuconic semi aldehyde (EC 3.7.1.9), encoded by WP_080622905.1.
Subsystem: Aromatic Compounds Degradation, Toluene Pathway

- H2O + CDP-Diacylglycerol Hp specific -> CMP + 2 H+ + Phosphatidic acid Hp specific in the cytosol. CDAPPA HP (EC 3.6.1.26), no gene assigned.
- CTP + H+ + Phosphatidic acid Hp specific <-> Diphosphate + CDP-Diacylglycerol Hp specific in the cytosol. DASYN HP (EC 2.7.7.41), encoded by WP_080622512.1.
Subsystem: Glycerolipid Synthesis

- Phosphate + Cellobiose <-> D-Glucose 1-phosphate + D-Glucose in the cytosol. Cellobiose phosphorylase (EC 2.4.1.20), encoded by WP_080623430.1.
Subsystem: Cellulose Metabolism

- Choline + NAD+ -> Betaine aldehyde + H+ + NADH in the cytosol. Choline dehydrogenase (EC 1.1.1.1), encoded by WP_080620206.1 or WP_080622782.1.
Subsystem: Other Amino Acid Metabolism

- GTP + 3 H2O -> Formate + 2 H+ + Diphosphate + 2 5 Diamino 6 hydroxy 4 5 phosphoribosylamino pyrimidine in the cytosol. GTP cyclohydrolase II, encoded by WP_080621178.1.
- H+ + H2O + 2 5 Diamino 6 hydroxy 4 5 phosphoribosylamino pyrimidine -> 5-Amino-6-(5'-phosphoribosylamino)uracil + Ammonium in the cytosol. Diaminohydroxyphosphoribosylaminopyrimidine deaminase, encoded by WP_080622705.1.
Subsystem: Riboflavin metabolism

- 3 H+ + Malonyl-CoA + 2 NADPH + Octadecanoate (n-C18:0) -> CO2 + CoA + H2O + 2 NADP+ + Arachidic acid in the cytosol. FAS200, no gene assigned.
- H2O + Phosphatidylethanolamine (dihexadecanoyl, n-C16:0) -> 2-Acyl-sn-glycero-3-phosphoethanolamine (n-C16:0) + H+ + Hexadecanoate (n-C16:0) in the cytosol. PLIPA1E160 (EC 3.1.1.32), no gene assigned.
Subsystem: Fatty Acid Metabolism

- 3 H+ + Malonyl-[acyl-carrier protein] + 2 NADPH + Octadecanoyl-ACP (n-C18:0ACP) -> Acyl carrier protein + CO2 + H2O + 2 NADP+ + Eicosanoyl-ACP (n-C20:0) in the cytosol. Fatty acid biosynthesis (n-C20:0), no gene assigned.
Subsystem: Fatty acid synthesis

- Formate + NAD+ -> CO2 + NADH in the cytosol. Formate dehydrogenase (EC 1.2.1.2), encoded by (WP_080620693.1 and WP_080621225.1) or (fdxH and WP_080621292.1 and WP_080621293.1) or (WP_080620692.1 and WP_080620694.1 and WP_080620695.1 and WP_080620696.1).
Subsystem: Methane metabolism

- 5,6,7,8-Tetrahydrofolate + S Aminomethyldihydrolipoylprotein -> 5,10-Methylenetetrahydrofolate + Ammonium + Dihydrolipolprotein in the cytosol. Glycine cleavage complex (EC 2.1.2.10), encoded by WP_080620221.1.
Subsystem: One carbon pool by folate

- (R)-S-Lactoylglutathione <-> Reduced glutathione + Methylglyoxal in the cytosol. Glyoxalase I; Ni-dependent (EC 4.4.1.5), encoded by WP_080620114.1.
- ATP + D-Ribulose 5-phosphate -> ADP + H+ + D-Ribulose 1,5-bisphosphate in the cytosol. Phosphoribulokinase (EC 2.7.1.19), no gene assigned.
Subsystem: Calvin cycle/Pentose phosphate pathway

- CO2 + H2O <-> H+ + Bicarbonate in the cytosol. HCO3 equilibration reaction (EC 4.2.1.1), encoded by E2975_RS08440 (can also be spontaneous).
Subsystem: Butanoate metabolism

- Hydroxymethylglutaryl CoA -> Acetoacetate + Acetyl-CoA in the cytosol. Hydroxymethylglutaryl-CoA lyase (EC 4.1.3.4), encoded by WP_080623255.1.
Subsystem: Terpenoid backbone biosynthesis

- 2 H+ [cytosol] + H2 [cytosol] + Menaquinone 8 [cytosol] -> Menaquinol 8 [cytosol] + 2 H+ [extracellular space]. Hydrogenase (menaquinone8: 2 protons), encoded by cybH and WP_080620615.1 and WP_080620616.1.
- FADH2 + Ubiquinone -> FAD + Ubiquinol in the cytosol. Succinate dehydrogenase cytochrome b, encoded by WP_080620917.1.
Subsystem: Energy Metabolism

- Potassium [cytosol] + H+ [extracellular space] -> H+ [cytosol] + Potassium [extracellular space]. Potassium transport out via proton antiport, encoded by E2975_RS06775 or E2975_RS06780 or WP_080620922.1 or WP_080620923.1 or WP_080620924.1.
Subsystem: Channel-type facilitator

- H2O + Maltose -> 2 D-Glucose in the cytosol. Alpha glucosidase (EC 3.2.1.20), encoded by WP_080621842.1.
Subsystem: Starch and sucrose metabolism

- D-Glucose 6-phosphate -> 1D-myo-Inositol 1-phosphate in the cytosol. Myo Inositol 1 phosphate synthase (EC 5.5.1.4), encoded by WP_080622969.1.
Subsystem: Inositol phosphate metabolism

- CoA + NAD+ + Propanal <-> H+ + NADH + Propanoyl-CoA in the cytosol. Methylmalonate-semialdehyde dehydrogenase (propanol) (EC 1.2.1.87), encoded by WP_080620656.1.
Subsystem: 1 2 Propanediol Catabolism

- CoA + Malonate semialdehyde + NAD+ -> Acetyl-CoA + CO2 + NADH in the cytosol. Methylmalonate-semialdehyde dehydrogenase (malonic semialdehyde) (EC 1.2.1.27), encoded by WP_080620656.1.
Subsystem: Inositol Metabolism

- Maltoheptaose -> Maltooligosyltrehalose in the cytosol. MOTS, encoded by WP_080621967.1.
- H2O + Maltooligosyltrehalose -> Maltopentaose + Trehalose in the cytosol. MOTH, encoded by WP_080621968.1.
Subsystem: Sugar Metabolism

- H+ + Ammonia <-> Ammonium in the cytosol. Ammomnium proton dissociation, spontaneous (no gene).
Subsystem: Other

- ATP + H2O -> ADP + H+ + Phosphate in the cytosol. Nucleoside-triphosphatase (ATP) (EC 3.6.4.9), encoded by dnaK or WP_080620927.1.
- ATP + H2O -> ADP + H+ + Phosphate in the cytosol. ATP maintenance requirement (EC 3.6.1.15, 3.6.1.3, 3.6.1.5), spontaneous (no gene).
Subsystem: Biomass and maintenance functions

- H2O + UTP -> H+ + Phosphate + UDP in the cytosol. Nucleoside-triphosphatase (UTP) (EC 3.6.1.5), encoded by WP_080620482.1.
Subsystem: Pyrimidine metabolism

- ATP [cytosol] + H2O [cytosol] + Ornithine [extracellular space] -> ADP [cytosol] + H+ [cytosol] + Ornithine [cytosol] + Phosphate [cytosol]. Ornithine transport via ABC system (EC 3.6.3.21), encoded by E2975_RS20860 and WP_080620637.1 and WP_080622225.1 and WP_080622226.1.
Subsystem: ORN transport

- N2-Acetyl-L-ornithine + L-Glutamate <-> N-Acetyl-L-glutamate + Ornithine in the cytosol. Ornithine transacetylase (EC 2.3.1.35), encoded by WP_051578375.1 or WP_080622017.1.
- L-Homoserine + O-Phospho-L-serine -> O-Phospho-L-homoserine + L-Serine in the cytosol. Phosphoserine:homoserine phosphotransferase, no gene assigned.
Subsystem: Amino Acid Metabolism

- Chorismate + Ammonium -> 4-amino-4-deoxychorismate + H2O in the cytosol. PABB (EC 2.6.1.85), no gene assigned.
Subsystem: Folate biosynthesis

- H+ + Pyruvate + Lipoamide -> CO2 + S-Acetyldihydrolipoamide in the cytosol. Pyruvate dehydrogenase (lipoamide) (EC 1.2.4.1), encoded by WP_080622018.1.
- CoA + S-Acetyldihydrolipoamide <-> Acetyl-CoA + Dihydrolipoamide in the cytosol. Pyruvate dehydrogenase (dihydrolipoamide) reversible (EC 2.3.1.12), no gene assigned.
Subsystem: Gluconeogenesis

- ATP + Diphosphate -> ADP + Inorganic triphosphate in the cytosol. Polyphosphate kinase, encoded by WP_080620636.1 or WP_080622571.1.
- ATP + Phosphate -> ADP + Diphosphate in the cytosol. Polyphosphate kinase, encoded by WP_080620636.1.
Subsystem: Respiration

- O2 + Pyridoxine -> Hydrogen peroxide + Pyridoxal in the cytosol. Pyridoxine oxidase (EC 1.4.3.5), encoded by WP_080620501.1 or WP_080622054.1.
Subsystem: Vitamin B6 metabolism

- O2 + D-Ribulose 1,5-bisphosphate -> 2-Phosphoglycolate + 3-Phospho-D-glycerate + 2 H+ in the cytosol. Ribulose-bisphosphate carboxylase (EC 4.1.1.39), encoded by E2975_RS11555 and WP_080621615.1.
Subsystem: Carbon fixation

- Phosphoenolpyruvate [cytosol] + D-Sorbitol [extracellular space] -> Pyruvate [cytosol] + D-Sorbitol 6-phosphate [cytosol]. D-sorbitol transport via PEP:Pyr PTS, no gene assigned.
Subsystem: PEP-dependent transporter

- H+ [extracellular space] + D-Sorbitol [extracellular space] -> H+ [cytosol] + D-Sorbitol [cytosol]. D sorbitol transport in via proton symport, no gene assigned.
Subsystem: Secondary transporters

- Isochorismate + Succinic semialdehyde -> 2-Succinyl-6-hydroxy-2,4-cyclohexadiene-1-carboxylate + Pyruvate in the cytosol. SHCHCS, no gene assigned.
Subsystem: Cofactor Metabolism

- D-Fructose 6-phosphate + UDPglucose -> H+ + Sucrose 6-phosphate + UDP in the cytosol. Sucrose phosphate synthase (EC 2.4.1.14), encoded by WP_080620163.1.
- H2O + Sucrose 6-phosphate -> Phosphate + Sucrose in the cytosol. Sucrose-phosphate phosphatase (EC 3.1.3.24), no gene assigned.
Subsystem: Glycogen and sucrose metabolism

- Pyruvate + L-Serine <-> L-Alanine + Hydroxypyruvate in the cytosol. Serine-pyruvate aminotransferase (EC 2.6.1.51), encoded by bhcA.
Subsystem: Alanine, aspartate and glutamate metabolism

- H+ + NADPH + Succinyl-CoA <-> CoA + NADP+ + Succinic semialdehyde in the cytosol. Succinyl-coA reductase (NADPH) (EC 1.2.1.76), encoded by WP_080620290.1.
Subsystem: Oxidoreduction of electron transfer metabolites

- ATP [cytosol] + H2O [cytosol] + Succinate [extracellular space] -> ADP [cytosol] + H+ [cytosol] + Phosphate [cytosol] + Succinate [cytosol]. Succinate transport via ABC system, encoded by WP_080620354.1.
Subsystem: SUCC transport

- DTDP-L-rhamnose + NADP+ <-> DTDP-4-dehydro-6-deoxy-L-mannose + H+ + NADPH in the cytosol. DTDP-4-dehydrorhamnose reductase (EC 1.1.1.133), no gene assigned.
Subsystem: Lipopolysaccharide biosynthesis

- Hydrogen peroxide + Reduced thioredoxin -> 2 H2O + Oxidized thioredoxin in the cytosol. Hydrogen peroxide reductase (thioredoxin) (EC 1.11.1.16), encoded by trxA and WP_080622506.1.
Subsystem: Cofactor and Prosthetic Group Metabolism

- 2-Oxoglutarate + L-Tryptophan <-> L-Glutamate + Indolepyruvate in the cytosol. Tryptophan transaminase (EC 2.6.1.27), encoded by WP_080621925.1 or WP_080621929.1 or WP_080622049.1 or WP_080622666.1 or WP_080622668.1.
Subsystem: Tryptophan metabolism

- 2 H+ + H2O + Urea -> CO2 + 2 Ammonium in the cytosol. Urease (EC 3.5.1.5), encoded by E2975_RS03050 and WP_080620013.1 and WP_080620014.1.
Subsystem: UREA CYCLE

- ATP [cytosol] + H2O [cytosol] + Urea [periplasm] -> ADP [cytosol] + H+ [cytosol] + Phosphate [cytosol] + Urea [cytosol]. Urea transport via ABC system (periplasm), encoded by urtE and WP_080621682.1 and WP_080621684.1 and WP_080621685.1 and WP_080622566.1.
Subsystem: Transport, ABC system

- H2O + NAD+ + 4-Hydroxybenzaldehyde -> 4-Hydroxybenzoate + 2 H+ + NADH in the cytosol. VNDH 2 (EC 1.2.1.64), encoded by WP_080622951.1.
Subsystem: Aromatic Compound degradation